Tryptophan metabolism in Escherichia coli (strain SE11)
Subsystem of Path2Models BMID000000141156, a genome-scale metabolic model of Escherichia coli (strain SE11). It holds 11 reactions and 16 genes.
The model assigns no subsystems; reactions are grouped by the KEGG pathway of their KEGG reaction, so a group may be only a fragment of its pathway. Arrows are two-way because the pipeline did not curate directions.

1. (S)-3-Hydroxybutanoyl-CoA hydro-lyase (MNXR1863_i), EC 4.2.1.-, 4.2.1.116, 4.2.1.17, 4.2.1.55
   H2O + crotonoyl-CoA(4-) <=> (S)-3-hydroxybutanoyl-CoA(4-)  (intracellular)
   Genes: ECSE_1478 or ECSE_2650 or ECSE_4132 or MetaCyc_GHUU_1500_MONOMER or MetaCyc_GHUU_1507_MONOMER

2. (S)-3-Hydroxybutanoyl-CoA:NAD+ oxidoreductase (MNXR2899_i), EC 1.1.1.157, 1.1.1.211, 1.1.1.35
   H(+) + NADH(2-) + acetoacetyl-CoA(4-) <=> (S)-3-hydroxybutanoyl-CoA(4-) + NAD(+)  (intracellular)
   Genes: ECSE_2650 or ECSE_4132 or ECSE_1480

3. 2-oxoadipate dehydrogenase complex (MNXR103_i), EC 1.2.1.52, 1.2.4.2, 1.8.1.4, 2.3.1.61
   CoA + 2-oxoadipate(2-) + NAD(+) <=> NADH(2-) + CO(2) + glutaryl-CoA(5-)  (intracellular)
   Genes: ECSE_0785

4. Acetyl-CoA:acetyl-CoA C-acetyltransferase (MNXR341_i), EC 2.3.1.16, 2.3.1.9
   CoA + acetoacetyl-CoA(4-) <=> 2 acetyl-CoA(4-)  (intracellular)
   Genes: ECSE_3101

5. R02670 (MNXR46091_i), EC 1.11.1.21, 1.11.1.6
   2 H(+) + 2 hydrogen peroxide + 2 superoxide + Cinnavalininate <=> 2 3-hydroxyanthranilate + 4 dioxygen  (intracellular)
   Genes: ECSE_1902 or ECSE_4236

6. Tryptamine:oxygen oxidoreductase(deaminating) (MNXR5148_i), EC 1.4.3.21, 1.4.3.22, 1.4.3.4
   H(+) + H2O + dioxygen + tryptaminium <=> H(+) + NH4(+) + hydrogen peroxide + indole-3-acetaldehyde  (intracellular)
   Genes: MetaCyc_GHUU_1499_MONOMER

7. indole-3-ethanol:NADP+ oxidoreductase (MNXR6875_i), EC 1.1.1.-, 1.1.1.191, 1.1.1.2
   H(+) + indole-3-acetaldehyde + NADPH <=> tryptophol + NADP(+)  (intracellular)
   Genes: MetaCyc_GHUU_1982_MONOMER

8. L-tryptophan indole-lyase (deaminating; pyruvate-forming) (MNXR5136_i), EC 4.1.99.1
   H2O + L-tryptophan zwitterion <=> NH4(+) + pyruvate + indole  (intracellular)
   Genes: ECSE_3994 or MetaCyc_GHUU_4061_MONOMER

9. 5-Hydroxytryptamine:oxygen oxidoreductase(deaminating)(flavin-containing) (MNXR276_i), EC 1.4.3.21, 1.4.3.22, 1.4.3.4
   H(+) + H2O + serotonin + dioxygen <=> H(+) + (5-hydroxyindol-3-yl)acetaldehyde + NH4(+) + hydrogen peroxide  (intracellular)
   Genes: MetaCyc_GHUU_1499_MONOMER

10. R04293 (MNXR4558_i)
   H2O + quinolinate(2-) <=> cis,cis-2-amino-3-(3-oxoprop-1-enyl)but-2-enedioate  (intracellular)

11. L-Tryptophan:2-oxoglutarate aminotransferase (MNXR32513_i), EC 2.6.1.27
   2-oxoglutarate + L-tryptophan zwitterion <=> 3-(indol-3-yl)pyruvate + L-glutamate  (intracellular)
   Genes: MetaCyc_GHUU_1011_MONOMER or MetaCyc_GHUU_4442_MONOMER